Path2Models BMID000000140481: Retinol metabolism
Organism: Xanthobacter autotrophicus (strain ATCC BAA-1158 / Py2)
3 reactions and 7 genes.
The model assigns no subsystems; reactions are grouped by the KEGG pathway of their KEGG reaction, so a group may be only a fragment of its pathway. Arrows are two-way because the pipeline did not curate directions.

- H(+) + NADH(2-) + retinal <=> all-trans-retinol + NAD(+) in the intracellular. retinol:NAD+ oxidoreductase (EC 1.1.1.1, 1.1.1.105), encoded by Xaut_2010 or Xaut_2610. KEGG R02124.
- H(+) + retinal + NADPH <=> all-trans-retinol + NADP(+) in the intracellular. retinol: NADP+ oxidoreductase (EC 1.1.1.-, 1.1.1.105, 1.1.1.300), encoded by Xaut_2010 or Xaut_2610. KEGG R08379.
- H2O + all-trans-retinyl palmitate <=> H(+) + palmitate + all-trans-retinol in the intracellular. retinyl-palmitate palmitohydrolase (EC 3.1.1.-, 3.1.1.1, 3.1.1.13, 3.1.1.21, 3.1.1.3, 3.1.1.64), encoded by MetaCyc_GHS6_60_MONOMER or MetaCyc_GHS6_1508_MONOMER or MetaCyc_GHS6_3794_MONOMER or MetaCyc_GHS6_3888_MONOMER or MetaCyc_GHS6_2671_MONOMER. KEGG R02368.